Fructose and mannose metabolism in Salmonella enterica subsp enterica serovar Heidelberg str SL476
Subsystem of AGORA2 Salmonella enterica subsp enterica serovar Heidelberg str SL476, a genome-scale metabolic model of Salmonella enterica subsp enterica serovar Heidelberg str SL476, version 2.01. It holds 28 reactions and 57 genes.

reaction | equation | compartment | EC | gene rule | PMID
alpha-D-mannosyl-3-phosphoglycerate phosphohydrolase | 2-(alpha-D-Mannosyl)-3-phosphoglycerate + H2O ⇌ H+ + 2(alpha-D-Mannosyl)-D-glycerate + phosphate | cytosol | - | WP_001682285.1 | -
ATP:erythritol 4-phosphotransferase | ATP + Erythritol ⇌ ADP + D-Erythritol 4-phosphate | cytosol | - | WP_000136809.1 or SEHA_RS21405 | -
Fructose-2, 6-Bisphosphate 2-Phosphatase | beta-D-fructofuranose 2,6-bisphosphate(4-) + H2O → D-Fructose 6-phosphate + phosphate | cytosol | 3.1.3.46 | SEHA_RS03410 or SEHA_RS21500 | -
ADP:D-fructose-6-phosphate 1-phosphotransferase | ADP + D-Fructose 6-phosphate ⇌ AMP + D-Fructose 1,6-bisphosphate + H+ | cytosol | - | WP_001520529.1 or SEHA_RS19990 or SEHA_RS20445 or WP_000844728.1 or WP_000350272.1 | -
mannitol-1-phosphate 5-dehydrogenase | D-Mannitol 1-phosphate + NAD+ ⇌ D-Fructose 6-phosphate + H+ + NADH | cytosol | 1.1.1.17 | (SEHA_RS19450 or WP_000645383.1) or (SEHA_RS19450 or WP_000645383.1) | -
Mannose-6-Phosphate Isomerase | D-Mannose 6-phosphate ⇌ D-Fructose 6-phosphate | cytosol | 5.3.1.8 | SEHA_RS08430 or SEHA_RS11570 or SEHA_RS21330 or WP_001170616.1 or SEHA_RS11675 | -
sorbitol-6-phosphate dehydrogenase | NAD+ + D-Sorbitol 6-phosphate ⇌ D-Fructose 6-phosphate + H+ + NADH | cytosol | 1.1.1.140 | SEHA_RS14900 or SEHA_RS14900 | -
L-fucose isomerase | L-fucose ⇌ L-fuculose | cytosol | 5.3.1.25 | WP_000724183.1 or SEHA_RS15655 | -
L-fuculokinase | ATP + L-fuculose → ADP + L-Fuculose 1-phosphate + H+ | cytosol | 2.7.1.51 | WP_000806780.1 or SEHA_RS15660 | -
L-fuculose 1-phosphate aldolase | L-Fuculose 1-phosphate ⇌ Dihydroxyacetone phosphate + (S)-lactaldehyde | cytosol | 4.1.2.17 | SEHA_RS15645 or SEHA_RS17295 | -
D-Fructose 1-Phosphate D-Glyceraldehyde-3-Phosphate-Lyase | D-Fructose 1-phosphate ⇌ Dihydroxyacetone phosphate + D-Glyceraldehyde | cytosol | 4.1.2.13 | SEHA_RS16185 | -
Rhamnulose-1-phosphate aldolase | L-Rhamnulose 1-phosphate ⇌ Dihydroxyacetone phosphate + (S)-lactaldehyde | cytosol | 4.1.2.19 | SEHA_RS21195 or WP_001179685.1 | -
Triokinase | ATP + D-Glyceraldehyde → ADP + Glyceraldehyde 3-phosphate + H+ | cytosol | 2.7.1.28 | WP_000706327.1 or SEHA_RS13685 or WP_000706477.1 or WP_001520562.1 or SEHA_RS03560 or SEHA_RS15575 | -
Fucokinase | ATP + L-fucose → ADP + L-Fucose 1-phosphate + H+ | cytosol | 2.7.1.52 | WP_000091249.1 or SEHA_RS12175 | -
Mannose-1-Phosphate Guanylyltransferase (GDP) | GDP + H+ + D-Mannose 1-phosphate → GDP-alpha-D-mannose(2-) + phosphate | cytosol | 2.7.7.22 | (SEHA_RS11675 or SEHA_RS11570) or (SEHA_RS11570 or SEHA_RS11675) | -
GDP-D-Mannose Dehydratase | GDP-alpha-D-mannose(2-) → GDP-4-dehydro-6-deoxy-alpha-D-mannose(2-) + H2O | cytosol | 4.2.1.47 | WP_000048160.1 or SEHA_RS11695 | -
GDP-L-Fucose Synthase | GDP-4-dehydro-6-deoxy-alpha-D-mannose(2-) + H+ + NADPH → GDP-L-fucose(2-) + NADP+ | cytosol | 1.1.1.271 | SEHA_RS11690 | -
Alpha-galactosidase (EC 3.2.1.22) | H2O + mannotriose (beta-1,4) ⇌ D-Galactose + Melibiose | cytosol | 3.2.1.22 | SEHA_RS22450 | -
mannitol:NAD+ 1-oxidoreductase | D-Mannitol + NAD+ ⇌ H+ + D-Mannose + NADH | cytosol | - | WP_000965536.1 | -
Hexokinase (D-Mannose:ATP) | ATP + D-Mannose → ADP + H+ + D-Mannose 6-phosphate | cytosol | 2.7.1.1, 2.7.1.7 | - | -
Phosphomannomutase | D-Mannose 1-phosphate ⇌ D-Mannose 6-phosphate | cytosol | 5.4.2.8 | WP_001103643.1 or SEHA_RS11670 or SEHA_RS11565 | -
L-rhamnose isomerase | L-Rhamnose ⇌ L-Rhamnulose | cytosol | 5.3.1.14 | (WP_000211472.1 or SEHA_RS21200) or (WP_000211472.1 or SEHA_RS21200) | -
rhamnulokinase | ATP + L-Rhamnulose → ADP + H+ + L-Rhamnulose 1-phosphate | cytosol | 2.7.1.5 | WP_000143957.1 or SEHA_RS21205 | -
D-Sorbitol Dehydrogenase (D-Fructose Producing) | NAD+ + D-glucitol → D-Fructose + H+ + NADH | cytosol | 1.1.1.14, 1.1.1.15 | - | -
Hexokinase (D-Fructose:ATP) | ATP + D-Fructose → ADP + D-Fructose 6-phosphate + H+ | cytosol | 2.7.1.1, 2.7.1.4 | WP_001219265.1 or SEHA_RS21310 | -
Ketohexokinase | ATP + D-Fructose → ADP + D-Fructose 1-phosphate + H+ | cytosol | 2.7.1.3 | SEHA_RS21635 | -
xylose isomerase | D-glucose ⇌ D-Fructose | cytosol | 5.3.1.5 | (SEHA_RS19320 or WP_001149561.1) or (WP_000790037.1 or SEHA_RS22045) | -
salicylaldehyde:NAD+ oxidoreductase | H2O + NAD+ + Salicylaldehyde ⇌ 2 H+ + NADH + Salicylic acid, o-Hydroxybenzoic acid | cytosol | - | WP_000799940.1 or WP_001289138.1 or SEHA_RS18710 | -

Genes: WP_001520529.1, SEHA_RS19990, SEHA_RS20445, WP_000844728.1, WP_000350272.1, WP_001682285.1, WP_000136809.1, SEHA_RS21405, SEHA_RS16185, SEHA_RS03410, SEHA_RS21500, WP_000724183.1, SEHA_RS15655, WP_000806780.1, SEHA_RS15660, SEHA_RS15645, SEHA_RS17295, WP_000091249.1, SEHA_RS12175, SEHA_RS11690, WP_000048160.1, SEHA_RS11695, WP_001219265.1, SEHA_RS21310, SEHA_RS21635, SEHA_RS19450, WP_000645383.1, SEHA_RS11675, SEHA_RS11570, SEHA_RS08430, SEHA_RS21330, WP_001170616.1, SEHA_RS22450, WP_000965536.1, WP_001103643.1, SEHA_RS11670, SEHA_RS11565, WP_000211472.1, SEHA_RS21200, WP_000143957.1, SEHA_RS21205, SEHA_RS21195, WP_001179685.1, SEHA_RS14900, WP_000799940.1, WP_001289138.1, SEHA_RS18710, WP_000706327.1, SEHA_RS13685, WP_000706477.1, WP_001520562.1, SEHA_RS03560, SEHA_RS15575, SEHA_RS19320, WP_001149561.1, WP_000790037.1, SEHA_RS22045